B_fragilis_NCTC9343 (cumbof/muODE): pyruvate decarboxylation to acetyl CoA
Organism: an organism or community that the file does not name
9 reactions and 7 genes.

reaction | equation | compartment | EC | gene rule | PMID
rxn00011_c0: pyruvate:thiamin diphosphate acetaldehydetransferase (decarboxylating) | Pyruvate + H+ + TPP → CO2 + 2-Hydroxyethyl-ThPP | cytosol | 2.2.1.6 | NC_003228_3_3151 or NC_003228_3_3490 | -
rxn00154_c0: pyruvate:NAD+ 2-oxidoreductase (CoA-acetylating) | Pyruvate + NAD + CoA → CO2 + NADH + Acetyl-CoA | cytosol | 1.2.1.104 | NC_003228_3_1533 or NC_003228_3_1535 or NC_003228_3_25 or NC_003228_3_3151 | -
rxn01871_c0: acetyl-CoA:enzyme N6-(dihydrolipoyl)lysine S-acetyltransferase | Acetyl-CoA + Dihydrolipoamide ⇌ CoA + S-Acetyldihydrolipoamide | cytosol | 2.3.1.12 | NC_003228_3_1535 | -
rxn00908_c0: glycine synthase | NAD + Glycine + Tetrahydrofolate → CO2 + NADH + NH3 + 5-10-Methylenetetrahydrofolate | cytosol | 1.4.4.2 | NC_003228_3_1988 | -
rxn01241_c0: Dihydrolipoamide:NAD+ oxidoreductase | NAD + Dihydrolipoamide ⇌ H+ + NADH + Lipoamide | cytosol | 1.8.1.4 | NC_003228_3_1338 or NC_003228_3_1533 or NC_003228_3_25 | -
rxn01418_c0: 2-oxoadipate dehydrogenase complex | H+ + NAD + CoA + 2-Oxoadipate → CO2 + NADH + Glutaryl-CoA | cytosol | 1.8.1.4 | NC_003228_3_1338 or NC_003228_3_1533 or NC_003228_3_1535 or NC_003228_3_25 | -
rxn06493_c0: dihydrolipoylprotein:NAD+ oxidoreductase | NAD + Dihydrolipolprotein ⇌ H+ + NADH + Lipoylprotein | cytosol | 1.8.1.4 | NC_003228_3_1338 or NC_003228_3_1533 or NC_003228_3_25 | -
rxn08094_c0: 2-Oxoglutarate dehydrogenase complex | NAD + CoA + 2-Oxoglutarate → CO2 + NADH + Succinyl-CoA | cytosol | 1.8.1.4 | NC_003228_3_1338 or NC_003228_3_1533 or NC_003228_3_1535 or NC_003228_3_25 | -
rxn15694_c0: enzyme N6-(dihydrolipoyl)lysine:NAD+ oxidoreductase | NAD + Dihydrolipoamide-E ⇌ H+ + NADH + Enzyme N6-(lipoyl)lysine | cytosol | 1.8.1.4 | NC_003228_3_1338 or NC_003228_3_1533 or NC_003228_3_25 | -